Lactobacillus delbrueckii subsp. sunkii strain JCM 17838 (Tjmoutinho/Lactobacillus): Valine, leucine and isoleucine degradation
Organism: Lactobacillus delbrueckii subsp. allosunkii
4 reactions and 2 genes.
The model file names no subsystems; reactions are grouped by the subsystem or pathway that their identifiers have in BiGG, VMH, KEGG or MetaCyc, so a group may be only a fragment of its pathway.

- 2-Oxoglutarate + L-Isoleucine <-> L-Glutamate + 3MOP in the cytosol. L-Isoleucine:2-oxoglutarate aminotransferase (EC 2.6.1.42), encoded by 1050107_._4_._peg_._1169.
- 2-Oxoglutarate + L-Valine <-> L-Glutamate + 3-Methyl-2-oxobutanoate in the cytosol. L-Valine:2-oxoglutarate aminotransferase (EC 2.6.1.42, 2.6.1.6), encoded by 1050107_._4_._peg_._1169.
- 2-Oxoglutarate + L-Leucine <-> L-Glutamate + 4MOP in the cytosol. L-Leucine:2-oxoglutarate aminotransferase (EC 2.6.1.42, 2.6.1.6, 2.6.1.67), encoded by 1050107_._4_._peg_._1169.
- Acetyl-CoA + Propionyl-CoA <-> CoA + 2-Methylacetoacetyl-CoA in the cytosol. acetyl-CoA:propanoyl-CoA 2-C-acetyltransferase (EC 2.3.1.16, 2.3.1.9), encoded by 1050107_._4_._peg_._805.